EMBL GEMs Propionibacterium namnetense NTS 31307302, a genome-scale metabolic model of Propionibacterium namnetense NTS 31307302: subsystems with one or two reactions
The model file names no subsystems; reactions are grouped by the subsystem or pathway that their identifiers have in BiGG, VMH, KEGG or MetaCyc, so a group may be only a fragment of its pathway.

1 2 Propanediol Catabolism
1. R Propane 1 2 diol dehydratase
   (R)-Propane-1,2-diol → H2O + Propanal  (cytosol)
2. Methylmalonate-semialdehyde dehydrogenase (propanol), EC 1.2.1.87
   CoA + NAD+ + Propanal ⇌ H+ + NADH + Propanoyl-CoA  (cytosol)
   Genes: WP_003866511.1

PHAs Metabolism
1. 3 Hydroxyacyl ACPCoA Transacylase
   (R)-3-Hydroxyoctanoyl-[acyl-carrier protein] + CoA ⇌ Acyl carrier protein + (R)-Hydroxyoctanoyl-CoA  (cytosol)
2. 3R  3 Hydroxyacyl CoANADP oxidoreductase, EC 1.1.1.36
   3-Oxooctanoyl-CoA + H+ + NADPH ⇌ NADP+ + (R)-Hydroxyoctanoyl-CoA  (cytosol)

Aromatic Acid Breakdown
1. HPA permease
   H+ [periplasm] + 3 Hydroxyphenylacetic acid [periplasm] → H+ [cytosol] + 3 Hydroxyphenylacetic acid [cytosol]
   Genes: WP_002549406.1
2. HPA monooxygenase, EC 1.14.14.9
   H+ + NADH + O2 + 3 Hydroxyphenylacetic acid → H2O + NAD+ + 3-4-Dihydroxyphenylacetate  (cytosol)
   Genes: WP_002548843.1 and WP_063810930.1

Aromatic Compounds Degradation, B Ketoadipate pathway
1. 3-oxoadipate CoA-transferase, EC 2.8.3.6
   Succinyl-CoA + 3-Oxoadipate → 3-Oxoadipyl-CoA + Succinate  (cytosol)

Benzoate degradation
1. 3-oxoadipyl-CoA thiolase, EC 2.3.1.174
   CoA + 3-Oxoadipyl-CoA → Acetyl-CoA + Succinyl-CoA  (cytosol)

Lipids
1. Acetyl CoA C acyltransferase  decanoyl CoA, EC 2.3.1.16
   Acetyl-CoA + Decanoyl CoA ⇌ 3-Oxododecanoyl-CoA + CoA  (cytosol)
2. Acyl CoA dehydrogenase  decanoyl CoA, EC 1.1.1, 1.3.99.3
   NAD+ + Decanoyl CoA ⇌ Trans-Dec-2-enoyl-CoA + H+ + NADH  (cytosol)
   Genes: WP_063811789.1

Aminosugars metabolism
1. Phosphoacetylglucosamine mutase, EC 5.4.2.3
   N-Acetyl-D-glucosamine 6-phosphate ⇌ N-Acetyl-D-glucosamine 1-phosphate  (cytosol)
   Genes: WP_003866451.1

Nucleotides
1. Adenylate kinase (d form)
   DAMP + DATP ⇌ 2 DADP  (cytosol)
   Genes: WP_002549926.1

Thiamine metabolism
1. 4 amino 5 hydroxymethyl 2 methylpyrimidine synthetase
   5-amino-1-(5-phospho-D-ribosyl)imidazole + 2 H+ → 4-Amino-5-hydroxymethyl-2-methylpyrimidine + Glycolaldehyde + Phosphate  (cytosol)

IMP Biosynthesis
1. Phosphoribosylaminoimidazole carboxylase, EC 4.1.1.21
   5-amino-1-(5-phospho-D-ribosyl)imidazole + CO2 ⇌ 5-amino-1-(5-phospho-D-ribosyl)imidazole-4-carboxylate + H+  (cytosol)
   Genes: WP_002549243.1 and WP_002549248.1

Glycerolipid metabolism
1. Alcohol dehydrogenase  glycerol  NADP, EC 1.1.1.72
   D-Glyceraldehyde + H+ + NADPH → Glycerol + NADP+  (cytosol)
   Genes: WP_002549333.1 or WP_042842520.1
2. Dihydroxyacetone kinase, EC 2.7.1.29
   ATP + Dihydroxyacetone → ADP + Dihydroxyacetone phosphate + H+  (cytosol)
   Genes: WP_002548533.1 or WP_063811008.1

Ubiquinone Biosynthesis
1. S-adenosylmethione:2-demthylmenaquinone methyltransferase (menaquinone 8)
   2-Demethylmenaquinone 8 + S-Adenosyl-L-methionine + H+ → S-Adenosyl-L-homocysteine + Menaquinol 8  (cytosol)
   Genes: WP_002515408.1

Starch metabolism
1. Amylose hydrolysis by alpha-1,4-amylase
   199 H2O + Amylose (n=300 repeat units, alpha-1,4-glc) → 100 D-Glucose + 100 Maltose  (extracellular space)
   Genes: WP_082864009.1

Phenylalanine, tyrosine and tryptophan biosynthesis
1. Anthranilate synthase 2, EC 4.1.3.27
   Chorismate + Ammonium → Anthranilate + H+ + H2O + Pyruvate  (cytosol)

beta-Alanine metabolism
1. B alanine pyruvate aminotransferase, EC 2.6.1.18
   Beta-Alanine + Pyruvate ⇌ L-Alanine + Malonate semialdehyde  (cytosol)

Coenzymes and prosthetic groups
1. Biotin synthase, EC 2.8.1.6
   Dethiobiotin + 2 Sulfur → Biotin + H+ + Hydrogen sulfide  (cytosol)
   Genes: WP_063811345.1

Membrane bioenergetics
1. Menauinol oxidase  72 protons
   4 H+ [cytosol] + 0.5 O2 [cytosol] + Menaquinol 7 [cytosol] → H2O [cytosol] + 4 H+ [extracellular space] + Menaquinone 7 [cytosol]
2. NADH dehydrogenase  Menaquinone 7  no proton
   H+ + NADH + Menaquinone 7 → NAD+ + Menaquinol 7  (cytosol)
   Genes: WP_063810754.1

Pyrimidine metabolism
1. DCMP deaminase, EC 3.5.4.12
   DCMP + H+ + H2O ⇌ DUMP + Ammonium  (cytosol)
   Genes: WP_063811672.1

Folate biosynthesis
1. Dihydroneopterin aldolase
   Dihydroneopterin → Glycolaldehyde + 2 Amino 4 hydroxy 6 hydroxymethyl 7 8 dihydropteridine  (cytosol)
2. PABB, EC 2.6.1.85
   Chorismate + Ammonium → 4-amino-4-deoxychorismate + H2O  (cytosol)
   Genes: WP_063811683.1

Phenylacetyl-CoA pathway
1. 1,2-Dihydroxy-1,2-dihydrophenylacetyl-CoA Hydratase/Isomerase/Ketothiolase complex
   CoA + 2 H2O + 1,2-Dihydroxy-1,2-dihydrophenylacetyl-CoA → (3S)-3-Hydroxyadipyl-CoA + Acetyl-CoA + H+ + H2  (cytosol)

Riboflavin metabolism
1. GTP cyclohydrolase II
   GTP + 3 H2O → Formate + 2 H+ + Diphosphate + 2 5 Diamino 6 hydroxy 4 5 phosphoribosylamino pyrimidine  (cytosol)
   Genes: WP_063811537.1
2. Diaminohydroxyphosphoribosylaminopyrimidine deaminase
   H+ + H2O + 2 5 Diamino 6 hydroxy 4 5 phosphoribosylamino pyrimidine → 5-Amino-6-(5'-phosphoribosylamino)uracil + Ammonium  (cytosol)
   Genes: WP_063811541.1

Fatty acid synthesis
1. Fatty acid biosynthesis (n-C18:0)
   3 H+ + Malonyl-[acyl-carrier protein] + 2 NADPH + Palmitoyl-ACP (n-C16:0ACP) → Acyl carrier protein + CO2 + H2O + 2 NADP+ + Octadecanoyl-ACP (n-C18:0ACP)  (cytosol)

Respiratory chain
1. FRDO, EC 1.18.1.2
   NADP+ + Reduced ferredoxin ⇌ H+ + NADPH + Oxidized ferredoxin  (cytosol)
   Genes: WP_003866438.1 and WP_063811651.1

Glycolysis
1. GADktpp, EC 1.1.99.3
   FAD [cytosol] + D-Gluconate [periplasm] ⇌ FADH2 [cytosol] + 2-Dehydro-D-gluconate [periplasm]

One carbon pool by folate
1. Glycine cleavage complex, EC 2.1.2.10
   5,6,7,8-Tetrahydrofolate + S Aminomethyldihydrolipoylprotein → 5,10-Methylenetetrahydrofolate + Ammonium + Dihydrolipolprotein  (cytosol)
   Genes: WP_063811075.1 or (WP_002548549.1 and WP_063811075.1)

Putative Transporters
1. 4-aminobutyrate/glutamate antiport
   4-Aminobutanoate [cytosol] + L-Glutamate [extracellular space] ⇌ L-Glutamate [cytosol] + 4-Aminobutanoate [extracellular space]

Glycogen Metabolism
1. Glycogen hydrolysis by samylases
   1124 H2O + Glycogen (n=1500 repeat units) (glc alpha 1,4/6 glc) → 750 D-Glucose + 375 Maltose  (extracellular space)
   Genes: WP_082864009.1

Glyoxylate and dicarboxylate metabolism
1. Glycolate oxidase, EC 1.1.3.15
   Glycolate + O2 → Glyoxylate + Hydrogen peroxide  (cytosol)
   Genes: WP_063811437.1
2. Serine-glyoxilate aminotransferase, EC 2.6.1.45
   Glyoxylate + L-Serine ⇌ Glycine + Hydroxypyruvate  (cytosol)

Calvin cycle/Pentose phosphate pathway
1. Glyoxalase I; Ni-dependent, EC 4.4.1.5
   (R)-S-Lactoylglutathione ⇌ Reduced glutathione + Methylglyoxal  (cytosol)

Butanoate metabolism
1. HCO3 equilibration reaction, EC 4.2.1.1
   CO2 + H2O ⇌ H+ + Bicarbonate  (cytosol)
   Genes: none (spontaneous)

Amino acids and related molecules
1. Imidazolonepropionase, EC 3.5.2, 3.5.2.7
   H2O + 4-Imidazolone-5-propanoate → N-Formimidoyl-L-glutamate  (cytosol)
   Genes: WP_063811770.1

Sugar Metabolism
1. MOTS
   Maltoheptaose → Maltooligosyltrehalose  (cytosol)
   Genes: WP_063810938.1
2. MOTH
   H2O + Maltooligosyltrehalose → Maltopentaose + Trehalose  (cytosol)
   Genes: WP_063810777.1

Energy Metabolism
1. NADH dehydrogenase
   3 H+ [cytosol] + NADH [cytosol] + Ubiquinone [cytosol] → NAD+ [cytosol] + 2 H+ [extracellular space] + Ubiquinol [cytosol]
   Genes: WP_002549917.1
2. Succinate dehydrogenase cytochrome b
   FADH2 + Ubiquinone → FAD + Ubiquinol  (cytosol)
   Genes: WP_063810847.1

NAD Metabolism
1. Nicotinate-mononucleotide adenylyltransferase, EC 6.3.5.1
   ATP + Deamino-NAD+ + L-Glutamine + H2O → AMP + L-Glutamate + H+ + NAD+ + Diphosphate  (cytosol)
   Genes: WP_002549117.1

Nicotinate and nicotinamide metabolism
1. NAPRTase, EC 2.4.2.11
   H+ + Nicotinate + 5-Phospho-alpha-D-ribose 1-diphosphate → Nicotinate D-ribonucleotide + Diphosphate  (cytosol)
   Genes: WP_063811483.1

Purine metabolism
1. Nucleoside diphosphate kinase  ATPIDP, EC 2.7.4.6
   ATP + IDP → ADP + ITP  (cytosol)
   Genes: WP_042842647.1

Other
1. Ammomnium proton dissociation
   H+ + Ammonia ⇌ Ammonium  (cytosol)
   Genes: none (spontaneous)

Biomass and maintenance functions
1. Nucleoside-triphosphatase (ATP), EC 3.6.4.9
   ATP + H2O → ADP + H+ + Phosphate  (cytosol)
   Genes: WP_002550313.1 or WP_063810807.1 or WP_063811252.1
2. ATP maintenance requirement, EC 3.6.1.15, 3.6.1.3, 3.6.1.5
   ATP + H2O → ADP + H+ + Phosphate  (cytosol)
   Genes: none (spontaneous)

Nitrite metabolism
1. NTRARz
   Nitrate + Reduced thioredoxin → H2O + Nitrite + Oxidized thioredoxin  (cytosol)
   Genes: WP_002550276.1

Gluconeogenesis
1. Pyruvate dehydrogenase (lipoamide), EC 1.2.4.1
   H+ + Pyruvate + Lipoamide → CO2 + S-Acetyldihydrolipoamide  (cytosol)
   Genes: WP_063811234.1 or (WP_002550249.1 and WP_063811748.1)
2. Pyruvate dehydrogenase (dihydrolipoamide) reversible, EC 2.3.1.12
   CoA + S-Acetyldihydrolipoamide ⇌ Acetyl-CoA + Dihydrolipoamide  (cytosol)

Phenylalanine metabolism
1. Phenylacetyl-CoA oxygenase/reductase
   H2 + O2 + Phenylacetyl-CoA → 1,2-Dihydroxy-1,2-dihydrophenylacetyl-CoA  (cytosol)

Propanoate metabolism
1. Propionyl-CoA carboxylase, EC 6.4.1.3
   ATP + Bicarbonate + Propanoyl-CoA → ADP + H+ + (S)-Methylmalonyl-CoA + Phosphate  (cytosol)
   Genes: WP_063811412.1 and WP_063811705.1

Respiration
1. Polyphosphate kinase
   ATP + Diphosphate → ADP + Inorganic triphosphate  (cytosol)
   Genes: WP_002549503.1 or WP_063811169.1
2. Polyphosphate kinase
   ATP + Phosphate → ADP + Diphosphate  (cytosol)
   Genes: WP_063811169.1

CoA Biosynthesis
1. 4'-Phosphopantothenate:L-cysteine ligase, EC 6.3.2.5
   D-4'-Phosphopantothenate + ATP + L-Cysteine → N-((R)-4-Phosphopantothenoyl)-L-cysteine + AMP + H+ + Diphosphate  (cytosol)
   Genes: WP_063811215.1

Pentose and glucuronate interconversions
1. RBK Dr, EC 2.7.1.16, 2.7.1.47
   ATP + D-Ribulose → ADP + H+ + D-Ribulose 5-phosphate  (cytosol)
   Genes: WP_002549742.1 or WP_002549766.1

Fructose and mannose metabolism
1. D sorbitol dehydrogenase  D fructose producing, EC 1.1.1.15
   NAD+ + D-Sorbitol → D-Fructose + H+ + NADH  (cytosol)
   Genes: WP_063810914.1 or WP_063811116.1

Secondary transporters
1. D sorbitol transport in via proton symport
   H+ [extracellular space] + D-Sorbitol [extracellular space] → H+ [cytosol] + D-Sorbitol [cytosol]
   Genes: WP_063810642.1

Cofactor Metabolism
1. SHCHCS
   Isochorismate + Succinic semialdehyde → 2-Succinyl-6-hydroxy-2,4-cyclohexadiene-1-carboxylate + Pyruvate  (cytosol)
   Genes: WP_063811311.1
2. SHCHF2
   Fe2+ + Sirohydrochlorin 2 → 2 H+ + Siroheme  (cytosol)
   Genes: WP_063810883.1

Oxidoreduction of electron transfer metabolites
1. Succinyl-coA reductase (NADPH), EC 1.2.1.76
   H+ + NADPH + Succinyl-CoA ⇌ CoA + NADP+ + Succinic semialdehyde  (cytosol)
   Genes: WP_002550235.1

FUM transport
1. Succinate:fumarate antiporter
   Succinate [cytosol] + Fumarate [extracellular space] ⇌ Fumarate [cytosol] + Succinate [extracellular space]
   Genes: WP_002548888.1 or WP_002549270.1

Sulfur metabolism
1. Sulfite reductase (NADPH2), EC 1.8.1.2
   5 H+ + 3 NADPH + Sulfite → 3 H2O + Hydrogen sulfide + 3 NADP+  (cytosol)

Sulfur Cysteine and methionine metabolism
1. Ferredoxin-sulfite reductase, EC 1.8.7.1
   8 H+ + Sulfite + 6 Reduced ferredoxin → 3 H2O + Hydrogen sulfide + 6 Oxidized ferredoxin  (cytosol)

Cofactor and Prosthetic Group Metabolism
1. Hydrogen peroxide reductase (thioredoxin), EC 1.11.1.16
   Hydrogen peroxide + Reduced thioredoxin → 2 H2O + Oxidized thioredoxin  (cytosol)
   Genes: (WP_002549502.1 and WP_063811459.1) or (WP_063811185.1 and WP_063811459.1)

Nucleotide interconversion
1. TMDSf, EC 2.1.1.45
   DUMP + Reduced FMN + 5,10-Methylenetetrahydrofolate → DTMP + FMN + 5,6,7,8-Tetrahydrofolate  (cytosol)

Tryptophan metabolism
1. Tryptophan transaminase, EC 2.6.1.27
   2-Oxoglutarate + L-Tryptophan ⇌ L-Glutamate + Indolepyruvate  (cytosol)
   Genes: WP_002549817.1 or WP_063811255.1

Aminosugar metabolism
1. UDP-N-acetyl-D-glucosamine 2-epimerase (Hydrolysis), EC 5.1.3.7
   H2O + UDP-N-acetyl-D-glucosamine → N-Acetyl-D-mannosamine + H+ + UDP  (cytosol)
   Genes: WP_002550222.1